One subsystem of Path2Models BMID000000141790, a genome-scale metabolic model of Halomicrobium mukohataei (strain ATCC 700874 / DSM 12286 / JCM 9738 / NCIMB 13541): 36 reactions and 52 genes.
The model assigns no subsystems; reactions are grouped by the KEGG pathway of their KEGG reaction, so a group may be only a fragment of its pathway. Arrows are two-way because the pipeline did not curate directions.

reaction | equation | compartment | EC | gene rule | PMID
D-fructose-1,6-bisphosphate D-glyceraldehyde-3-phosphate-lyase (glycerone-phosphate-forming) | D-fructofuranose 1,6-bisphosphate(4-) <-> D-glyceraldehyde 3-phosphate + glycerone phosphate | intracellular | 4.1.2.13 | HMUK_RS12900 or HMUK_RS14105 or HMUK_RS14720 or MetaCyc_GCKD_2717_MONOMER or MetaCyc_GCKD_2967_MONOMER or MetaCyc_GCKD_3093_MONOMER | -
D-glyceraldehyde-3-phosphate aldose-ketose-isomerase | glycerone phosphate <-> D-glyceraldehyde 3-phosphate | intracellular | 5.3.1.1 | tpiA or MetaCyc_GCKD_2417_MONOMER | -
D-glyceraldehyde-3-phosphate:NAD+ oxidoreductase (phosphorylating) | H(+) + NADH(2-) + 3-phosphonato-D-glyceroyl phosphate(4-) <-> D-glyceraldehyde 3-phosphate + NAD(+) + phosphate | intracellular | 1.2.1.12, 1.2.1.13, 1.2.1.59 | HMUK_RS02460 or gap or MetaCyc_GCKD_670_MONOMER | -
D-glyceraldehyde-3-phosphate:NADP+ oxidoreductase (phosphorylating) | H(+) + 3-phosphonato-D-glyceroyl phosphate(4-) + NADPH <-> NADP(+) + D-glyceraldehyde 3-phosphate + phosphate | intracellular | 1.2.1.13, 1.2.1.59 | HMUK_RS02460 or gap or MetaCyc_GCKD_535_MONOMER | -
Acetaldehyde:NADP+ oxidoreductase | H2O + NADP(+) + acetaldehyde <-> 2 H(+) + acetate + NADPH | intracellular | 1.2.1.3, 1.2.1.4, 1.2.1.5 | HMUK_RS11295 | -
Acetaldehyde:NAD+ oxidoreductase | H2O + acetaldehyde + NAD(+) <-> 2 H(+) + NADH(2-) + acetate | intracellular | 1.17.1.4, 1.2.1.18, 1.2.1.19, 1.2.1.21, 1.2.1.22, 1.2.1.24, 1.2.1.28, 1.2.1.3, 1.2.1.31, 1.2.1.32, 1.2.1.36, 1.2.1.39, 1.2.1.41, 1.2.1.46, 1.2.1.47, 1.2.1.48, 1.2.1.5, 1.2.1.69, 1.2.1.8, 1.5.1.12 | HMUK_RS11295 or MetaCyc_GCKD_2388_MONOMER | -
Acetate:CoA ligase (AMP-forming) | diphosphate(3-) + AMP + acetyl-CoA(4-) <-> CoA + acetate + ATP | intracellular | 6.2.1.1 | HMUK_RS09875 or acs or MetaCyc_GCKD_2336_MONOMER | -
Acetate:CoA ligase (ADP-forming) | CoA + acetate + ATP <-> acetyl-CoA(4-) + ADP + phosphate | intracellular | 6.2.1.13 | HMUK_RS09875 or acs or MetaCyc_GCKD_2336_MONOMER | -
acetyl-CoA:enzyme N6-(dihydrolipoyl)lysine S-acetyltransferase | dihydrolipoylprotein + acetyl-CoA(4-) <-> CoA + [Dihydrolipoyllysine-residue acetyltransferase] S-acetyldihydrolipoyllysine | intracellular | 2.3.1.12 | HMUK_RS03225 or pdhA or HMUK_RS03220 or lpdA or HMUK_RS07970 | -
R03270 | H(+) + [Dihydrolipoyllysine-residue acetyltransferase] S-acetyldihydrolipoyllysine + Thiamine diphosphate <-> 2-Hydroxyethyl-ThPP + Enzyme N6-(lipoyl)lysine | intracellular | 1.2.4.1 | pdhA or HMUK_RS03220 or HMUK_RS03225 or lpdA or HMUK_RS07970 | -
pyruvate:thiamin diphosphate acetaldehydetransferase (decarboxylating) | H(+) + H(+) + pyruvate + Thiamine diphosphate <-> CO(2) + 2-Hydroxyethyl-ThPP | intracellular | 1.2.4.1, 2.2.1.6, 4.1.1.1 | pdhA or HMUK_RS03220 or HMUK_RS01505 or ilvB or ilvN or HMUK_RS03225 or lpdA or HMUK_RS07970 or MetaCyc_GCKD_691_MONOMER | -
pyruvate:ferredoxin 2-oxidoreductase (CoA-acetylating) | H(+) + CO(2) + reduced ferredoxin + acetyl-CoA(4-) <-> CoA + oxidized ferredoxin + pyruvate | intracellular | 1.2.7.-, 1.2.7.1 | pdhA or HMUK_RS03220 or HMUK_RS03225 or lpdA or HMUK_RS07970 or MetaCyc_GCKD_2204_MONOMER | -
ATP:pyruvate 2-O-phosphotransferase | pyruvate + ATP <-> H(+) + ADP + phosphoenolpyruvate | intracellular | 2.7.1.40 | pyk or ndk or ppsA or MetaCyc_GCKD_2558_MONOMER | -
2-phospho-D-glycerate hydro-lyase (phosphoenolpyruvate-forming) | H2O + phosphoenolpyruvate <-> 2-phospho-D-glycerate | intracellular | 4.2.1.11 | eno or MetaCyc_GCKD_2650_MONOMER | -
2-Phospho-D-glycerate 2,3-phosphomutase | 3-phospho-D-glycerate <-> 2-phospho-D-glycerate | intracellular | 5.4.2.1, 5.4.2.4 | gpmI or MetaCyc_GCKD_1517_MONOMER | -
ATP:oxaloacetate carboxy-lyase (transphosphorylating;phosphoenolpyruvate-forming) | CO(2) + ADP + phosphoenolpyruvate <-> ATP + oxaloacetate | intracellular | 4.1.1.49 | ppc | -
GTP:oxaloacetate carboxy-lyase (adding GTP;phosphoenolpyruvate-forming) | H(+) + oxaloacetate + GTP <-> CO(2) + GDP(2-) + phosphoenolpyruvate | intracellular | 4.1.1.32 | ppc | -
ITP:oxaloacetate carboxy-lyase (adding ITP; phosphoenolpyruvate-forming) | H(+) + CO(2) + phosphoenolpyruvate + IDP <-> ITP(3-) + oxaloacetate | intracellular | 4.1.1.32, 4.1.1.49 | ppc | -
enzyme N6-(dihydrolipoyl)lysine:NAD+ oxidoreductase | H(+) + NADH(2-) + Enzyme N6-(lipoyl)lysine <-> dihydrolipoylprotein + NAD(+) | intracellular | 1.8.1.4 | lpdA or HMUK_RS07970 or HMUK_RS10400 or HMUK_RS10405 or HMUK_RS14955 or HMUK_RS14960 or pdhA or HMUK_RS03220 or HMUK_RS03225 | -
ethanol:NAD+ oxidoreductase | H(+) + NADH(2-) + acetaldehyde <-> ethanol + NAD(+) | intracellular | 1.1.1.1, 1.1.1.6, 1.1.1.71, 1.1.1.78 | - | -
D-Fructose-1,6-bisphosphate 1-phosphohydrolase | H2O + D-fructofuranose 1,6-bisphosphate(4-) <-> beta-D-fructofuranose 6-phosphate(2-) + phosphate | intracellular | 3.1.3.11 | HMUK_RS14110 or MetaCyc_GCKD_2968_MONOMER | -
alpha-D-Glucose 6-phosphate ketol-isomerase | beta-D-fructofuranose 6-phosphate(2-) <-> alpha-D-glucose 6-phosphate(2-) | intracellular | 5.3.1.9 | HMUK_RS06270 or MetaCyc_GCKD_1342_MONOMER | -
alpha-D-Glucose 1-phosphate 1,6-phosphomutase | alpha-D-glucose 6-phosphate(2-) <-> alpha-D-glucose 1-phosphate(2-) | intracellular | 5.4.2.10, 5.4.2.2, 5.4.2.5, 5.4.2.6, 5.4.2.8 | glmM or MetaCyc_GCKD_1155_MONOMER or MetaCyc_GCKD_2795_MONOMER | -
alpha-D-Glucose 6-phosphate ketol-isomerase | alpha-D-glucose 6-phosphate(2-) <-> beta-D-glucose 6-phosphate(2-) | intracellular | 5.1.3.15, 5.3.1.9 | HMUK_RS06270 | -
D-glucose-6-phosphate aldose-ketose-isomerase | beta-D-fructofuranose 6-phosphate(2-) <-> beta-D-glucose 6-phosphate(2-) | intracellular | 5.3.1.9 | HMUK_RS06270 or MetaCyc_GCKD_1342_MONOMER | -
ATP:beta-D-glucose 6-phosphotransferase | H(+) + beta-D-glucose 6-phosphate(2-) + ADP <-> beta-D-glucose + ATP | intracellular | 2.7.1.1, 2.7.1.2 | HMUK_RS09885 or HMUK_RS12125 | -
Polyphosphate:D-glucose 6-phosphotransferase | beta-D-glucose + an oligophosphate <-> an oligophosphate + beta-D-glucose 6-phosphate(2-) | intracellular | 2.7.1.63 | HMUK_RS09885 or HMUK_RS12125 | -
Polyphosphate:D-glucose 6-phosphotransferase | an oligophosphate + alpha-D-glucose <-> an oligophosphate + alpha-D-glucose 6-phosphate(2-) | intracellular | 2.7.1.63 | HMUK_RS09885 or HMUK_RS12125 | -
ATP:alpha-D-glucose 6-phosphotransferase | H(+) + alpha-D-glucose 6-phosphate(2-) + ADP <-> ATP + alpha-D-glucose | intracellular | 2.7.1.1, 2.7.1.2 | HMUK_RS09885 or HMUK_RS12125 | -
alpha-D-Glucose 6-phosphate phosphohydrolase | H2O + alpha-D-glucose 6-phosphate(2-) <-> phosphate + alpha-D-glucose | intracellular | 3.1.3.9 | HMUK_RS09885 or HMUK_RS12125 | -
ADP:D-glucose 6-phosphotransferase | H(+) + AMP + alpha-D-glucose 6-phosphate(2-) <-> ADP + alpha-D-glucose | intracellular | 2.7.1.147 | HMUK_RS09885 or HMUK_RS12125 | -
D-glucose 1-epimerase | beta-D-glucose <-> alpha-D-glucose | intracellular | 5.1.3.3 | MetaCyc_GCKD_103_MONOMER | -
ADP:D-glucose 6-phosphotransferase | H(+) + AMP + beta-D-glucose 6-phosphate(2-) <-> beta-D-glucose + ADP | intracellular | 2.7.1.147 | HMUK_RS09885 or HMUK_RS12125 | -
ATP:D-fructose-6-phosphate 1-phosphotransferase | H(+) + D-fructofuranose 1,6-bisphosphate(4-) + ADP <-> ATP + beta-D-fructofuranose 6-phosphate(2-) | intracellular | 2.7.1.11 | HMUK_RS14110 | -
ADP:D-fructose-6-phosphate 1-phosphotransferase | H(+) + AMP + D-fructofuranose 1,6-bisphosphate(4-) <-> ADP + beta-D-fructofuranose 6-phosphate(2-) | intracellular | 2.7.1.146 | HMUK_RS14110 | -
ATP:3-phospho-D-glycerate 1-phosphotransferase | 3-phosphonato-D-glyceroyl phosphate(4-) + ADP <-> 3-phospho-D-glycerate + ATP | intracellular | 2.7.2.3 | HMUK_RS02485 or MetaCyc_GCKD_540_MONOMER | -

Genes: HMUK_RS12900, HMUK_RS14105, HMUK_RS14720, MetaCyc_GCKD_2717_MONOMER, MetaCyc_GCKD_2967_MONOMER, MetaCyc_GCKD_3093_MONOMER, HMUK_RS11295, MetaCyc_GCKD_2388_MONOMER, pdhA, HMUK_RS03220, HMUK_RS01505, ilvB, ilvN, HMUK_RS03225, lpdA, HMUK_RS07970, MetaCyc_GCKD_691_MONOMER, pyk, ndk, ppsA, MetaCyc_GCKD_2558_MONOMER, eno, MetaCyc_GCKD_2650_MONOMER, gpmI, MetaCyc_GCKD_1517_MONOMER, tpiA, MetaCyc_GCKD_2417_MONOMER, HMUK_RS14110, MetaCyc_GCKD_2968_MONOMER, HMUK_RS06270, MetaCyc_GCKD_1342_MONOMER, glmM, MetaCyc_GCKD_1155_MONOMER, MetaCyc_GCKD_2795_MONOMER, HMUK_RS09885, HMUK_RS12125, HMUK_RS10400, HMUK_RS10405, HMUK_RS14955, HMUK_RS14960, HMUK_RS02485, MetaCyc_GCKD_540_MONOMER, HMUK_RS02460, gap, MetaCyc_GCKD_670_MONOMER, MetaCyc_GCKD_535_MONOMER, HMUK_RS09875, acs, MetaCyc_GCKD_2336_MONOMER, MetaCyc_GCKD_2204_MONOMER, ppc, MetaCyc_GCKD_103_MONOMER

Subsystem: Glycolysis / Gluconeogenesis